One subsystem of SRR9205753.asm1 (Gibbons-Lab/2021_microbiome_course_data), a genome-scale metabolic model of an organism or community that the file does not name: 21 reactions and 28 genes.
The model file names no subsystems; reactions are grouped by the subsystem or pathway that their identifiers have in BiGG, VMH, KEGG or MetaCyc, so a group may be only a fragment of its pathway.

reaction | equation | compartment | EC | gene rule | PMID
3-deoxy-D-arabino-heptulosonate 7-phosphate synthetase | D-Erythrose 4-phosphate + H2O + Phosphoenolpyruvate => 2-Dehydro-3-deoxy-D-arabino-heptonate 7-phosphate + Phosphate | cytosol | 2.5.1.54 | k141_105_212 | -
3-dehydroquinate synthase | 2-Dehydro-3-deoxy-D-arabino-heptonate 7-phosphate => 3-Dehydroquinate + Phosphate | cytosol | 4.2.3.4 | k141_102_140 or k141_105_150 | -
3-dehydroquinate dehydratase, irreversible | 3-Dehydroquinate => 3-Dehydroshikimate + H2O | cytosol | 4.2.1.10 | k141_102_140 or k141_53_86 or k141_63_204 | -
Shikimate dehydrogenase | 3-Dehydroshikimate + H+ + NADPH <=> NADP+ + Shikimate | cytosol | 1.1.1.25, 1.1.1.282 | k141_102_140 or k141_43_134 | -
Shikimate kinase | ATP + Shikimate => ADP + H+ + Shikimate 5-phosphate | cytosol | 2.7.1.71 | k141_102_140 or k141_105_150 or k141_124_53 | -
3-phosphoshikimate 1-carboxyvinyltransferase | Phosphoenolpyruvate + Shikimate 5-phosphate <=> 5-O-(1-Carboxyvinyl)-3-phosphoshikimate + Phosphate | cytosol | 2.5.1.19 | k141_102_140 | -
Chorismate synthase | 5-O-(1-Carboxyvinyl)-3-phosphoshikimate => Chorismate + Phosphate | cytosol | 4.2.3.5 | k141_54_150 | -
Anthranilate synthase | Chorismate + L-Glutamine => Anthranilate + L-Glutamate + H+ + Pyruvate | cytosol | 4.1.3.27 | k141_81_86 or k141_81_87 or (k141_81_85 and k141_81_87) or (k141_81_86 and k141_81_87) | -
Anthranilate phosphoribosyltransferase | Anthranilate + 5-Phospho-alpha-D-ribose 1-diphosphate => Diphosphate + N-(5-Phospho-D-ribosyl)anthranilate | cytosol | 2.4.2.18 | k141_81_85 or k141_81_86 or k141_81_87 | -
Phosphoribosylanthranilate isomerase (irreversible) | N-(5-Phospho-D-ribosyl)anthranilate => 1-(2-Carboxyphenylamino)-1-deoxy-D-ribulose 5-phosphate | cytosol | 5.3.1.24 | k141_47_24 or k141_81_83 or k141_81_84 | -
Indole-3-glycerol-phosphate synthase | 1-(2-Carboxyphenylamino)-1-deoxy-D-ribulose 5-phosphate + H+ => C'-(3-Indolyl)-glycerol 3-phosphate + CO2 + H2O | cytosol | 4.1.1.48 | k141_81_83 or k141_81_84 or k141_81_86 | -
Tryptophan synthase (indoleglycerol phosphate) | C'-(3-Indolyl)-glycerol 3-phosphate + L-Serine => Glyceraldehyde 3-phosphate + H2O + L-Tryptophan | cytosol | 4.2.1.20 | k141_81_82 or k141_81_88 or (k141_53_18 and k141_81_82) or (k141_81_82 and k141_81_88) or (k141_53_18 and k141_81_82 and k141_81_88) | -
Tryptophanase (L-tryptophan) | H2O + L-Tryptophan <=> Indole + Ammonium + Pyruvate | cytosol | 4.1.99.1 | k141_7_56 | -
Tryptophan synthase (indole) | Indole + L-Serine => H2O + L-Tryptophan | cytosol | 4.2.1.122, 4.2.1.20 | k141_53_18 or k141_81_88 or (k141_81_82 and k141_81_88) | -
Tryptophan synthase (indoleglycerol phosphate) | C'-(3-Indolyl)-glycerol 3-phosphate => Glyceraldehyde 3-phosphate + Indole | cytosol | 4.1.2.8, 4.2.1.20 | k141_81_82 or k141_81_88 or (k141_81_82 and k141_81_88) | -
Phenylalanine transaminase | 2-Oxoglutarate + L-Phenylalanine <=> L-Glutamate + Phenylpyruvate | cytosol | 2.6.1.1, 2.6.1.5, 2.6.1.57, 2.6.1.9 | k141_102_23 or k141_105_211 or k141_124_24 or k141_124_365 or k141_31_63 or k141_47_155 or k141_92_6 or (k141_124_24 and k141_81_103) | -
Tyrosine transaminase | 2-Oxoglutarate + L-Tyrosine <=> 3-(4-Hydroxyphenyl)pyruvate + L-Glutamate | cytosol | 2.6.1.1, 2.6.1.5, 2.6.1.57, 2.6.1.9 | k141_105_211 or k141_124_24 or k141_124_365 or k141_31_63 or k141_47_155 or k141_92_6 or (k141_124_24 and k141_81_103) | -
Tyrosine transaminase  irreversible | 3-(4-Hydroxyphenyl)pyruvate + L-Glutamate => 2-Oxoglutarate + L-Tyrosine | cytosol | 2.6.1.1, 2.6.1.5, 2.6.1.57, 2.6.1.9 | k141_102_23 or k141_31_63 or k141_92_6 | -
Chorismate mutase | Chorismate => Prephenate | cytosol | 5.4.99.5 | k141_105_210 or k141_105_212 or k141_105_213 | -
Prephenate dehydrogenase | NAD+ + Prephenate => 3-(4-Hydroxyphenyl)pyruvate + CO2 + NADH | cytosol | 1.3.1.12 | k141_105_213 | -
Prephenate dehydratase | H+ + Prephenate => CO2 + H2O + Phenylpyruvate | cytosol | 4.2.1.51, 4.2.1.91 | k141_105_210 | -

Subsystem: Tyrosine, Tryptophan, and Phenylalanine Metabolism